One subsystem of 4_gapfilling_aucome (AuReMe/MeneVal), a genome-scale metabolic model of an organism or community that the file does not name: 3 reactions and 3 genes.

reaction | equation | compartment | EC | gene rule | PMID
GDP-mannose 4,6-dehydratase | GDP-α-D-mannose → GDP-4-dehydro-α-D-rhamnose + H2O | cytosol | - | c2579 | -
GDP-fucose synthetase | GDP-4-dehydro-α-D-rhamnose → GDP-4-dehydro-6-deoxy-β-L-galactose | cytosol | - | (c2578) or (c2577) | -
GDP-fucose synthetase | GDP-4-dehydro-6-deoxy-β-L-galactose + NADPH + H+ → GDP-β-L-fucose + NADP+ | cytosol | - | (c2578) or (c2577) | -

Genes: c2578, c2577, c2579

Subsystem: GDP-L-fucose biosynthesis I (from GDP-D-mannose)